AGORA2 Acinetobacter baumannii AB 2007 16 27 01: Ascorbate and aldarate metabolism
Organism: Acinetobacter baumannii AB 2007 16 27 01
5 reactions and 4 genes.

1. L-Arabinonate hydro-lyase, EC 4.2.1.25
   L-Arabinonate <-> 2-Dehydro-3-deoxy-L-pentonate + H2O  (cytosol)
   Genes: B750_RS0118120

2. galactarate dehydratase, EC 4.2.1.42
   D-Galactarate -> 5-Dehydro-4-deoxy-D-glucarate + H2O  (cytosol)
   Genes: B750_RS0107570

3. 5-Dehydro-4-deoxy-D-glucarate hydro-lyase (decarboxylating), irreversible
   5-Dehydro-4-deoxy-D-glucarate + H+ -> 2,5-Dioxopentanoate + CO2 + H2O  (cytosol)
   Genes: B750_RS0107555

4. glucarate dehydratase, EC 4.2.1.40
   D-glucarate(2-) -> 5-Dehydro-4-deoxy-D-glucarate + H2O  (cytosol)
   Genes: B750_RS0107560

5. D-glucarate hydro-lyase, EC 4.2.1.40
   D-glucarate(2-) -> 2-Dehydro-3-deoxy-D-glucarate + H2O  (cytosol)
   Genes: B750_RS0107560

Genes: B750_RS0118120, B750_RS0107555, B750_RS0107570, B750_RS0107560